Cardiolipin Biosynthesis CL(i-12:0/i-12:0/a-21:0/a-15:0) (SMP0051136, PW052044)

Organism: Homo sapiens
Category: Disease

Summary:
Cardiolipin (CL) is an important component of the inner mitochondrial membrane where it constitutes about 20% of the total lipid composition. It is essential for the optimal function of numerous enzymes that are involved in mitochondrial energy metabolism. (Wikipedia) Cardiolipin biosynthesis occurs mainly in the mitochondria, but there also exists an alternative synthesis route for CDP-diacylglycerol that takes place in the endoplasmic reticulum. This second route may supplement this pathway. All membrane-localized enzymes are coloured dark green in the image. First, dihydroxyacetone phosphate (or glycerone phosphate) from glycolysis is used by the cytosolic enzyme glycerol-3-phosphate dehydrogenase [NAD(+)] to synthesize sn-glycerol 3-phosphate. Second, the mitochondrial outer membrane enzyme glycerol-3-phosphate acyltransferase esterifies an acyl-group to the sn-1 position of sn-glycerol 3-phosphate to form 1-acyl-sn-glycerol 3-phosphate (lysophosphatidic acid or LPA). Third, the enzyme 1-acyl-sn-glycerol-3-phosphate acyltransferase converts LPA into phosphatidic acid (PA or 1,2-diacyl-sn-glycerol 3-phosphate) by esterifying an acyl-group to the sn-2 position of the glycerol backbone. PA is then transferred to the inner mitochondrial membrane to continue cardiolipin synthesis. Fourth, magnesium-dependent phosphatidate cytidylyltransferase catalyzes the conversion of PA into CDP-diacylglycerol. Fifth, CDP-diacylglycerol--glycerol-3-phosphate 3-phosphatidyltransferase synthesizes phosphatidylglycerophosphate (PGP). Sixth, phosphatidylglycerophosphatase and protein-tyrosine phosphatase dephosphorylates PGP to form phosphatidylglycerol (PG). Last, cardiolipin synthase catalyzes the synthesis of cardiolipin by transferring a phosphatidyl group from a second CDP-diacylglycerol to PG. It requires a divalent metal cation cofactor. Newly synthesized cardiolipins undergo remodeling, a process carried out by the enzyme tafazzin. A mutated tafazzin gene disrupts this post-synthetic remodeling and causes Barth syndrome (BTHS), an X-linked human disease (PMID: 16973164). BTHS patients seem to lack acyl specificity and consequently, many potential cardiolipin species can exist (PMID: 16226238).

Reactions and transport:
1. NADH + Dihydroxyacetone phosphate + Hydrogen Ion => NAD + Glycerol 3-phosphate; catalyst: Glycerol-3-phosphate dehydrogenase [NAD(+)], cytoplasmic (GPD1)
2. Isododecanoyl-CoA + Glycerol 3-phosphate => Coenzyme A + LPA(i-12:0/0:0); catalyst: Glycerol-3-phosphate acyltransferase 1, mitochondrial (GPAM)
3. LPA(i-12:0/0:0) + Isododecanoyl-CoA => Coenzyme A + PA(i-12:0/i-12:0); catalyst: 1-acyl-sn-glycerol-3-phosphate acyltransferase epsilon (AGPAT5)
4. PA(i-12:0/i-12:0) + Cytidine triphosphate => Pyrophosphate + CDP-DG(i-12:0/i-12:0); catalyst: Phosphatidate cytidylyltransferase 2 (CDS2); EC 2.7.7.41
5. CDP-DG(i-12:0/i-12:0) + Glycerol 3-phosphate => Cytidine monophosphate + PGP(i-12:0/i-12:0); catalyst: CDP-diacylglycerol--glycerol-3-phosphate 3-phosphatidyltransferase, mitochondrial (PGS1); EC 2.7.8.5
6. Water + PGP(i-12:0/i-12:0) => PG(i-12:0/i-12:0) + Phosphate; catalyst: Phosphatidylglycerophosphatase and protein-tyrosine phosphatase 1 (PTPMT1)
7. PG(i-12:0/i-12:0) + CDP-DG(a-21:0/a-15:0) => Cytidine monophosphate + CL(i-12:0/i-12:0/a-21:0/a-15:0); catalyst: Cardiolipin synthase (CRLS1)

Linked pathways:
Glycolysis via Dihydroxyacetone phosphate

Proteins:
Phosphatidate cytidylyltransferase 2 (CDS2, O95674); Cardiolipin synthase (CRLS1, Q9UJA2); CDP-diacylglycerol--glycerol-3-phosphate 3-phosphatidyltransferase, mitochondrial (PGS1, Q32NB8); Glycerol-3-phosphate acyltransferase 1, mitochondrial (GPAM, Q9HCL2); Glycerol-3-phosphate dehydrogenase [NAD(+)], cytoplasmic (GPD1, P21695); Phosphatidylglycerophosphatase and protein-tyrosine phosphatase 1 (PTPMT1, Q8WUK0); 1-acyl-sn-glycerol-3-phosphate acyltransferase epsilon (AGPAT5, Q9NUQ2)

Metabolites:
CDP-DG(a-21:0/a-15:0); CDP-DG(i-12:0/i-12:0); CL(i-12:0/i-12:0/a-21:0/a-15:0); Coenzyme A; Cytidine monophosphate; Cytidine triphosphate; Dihydroxyacetone phosphate; Glycerol 3-phosphate; Hydrogen Ion; Isododecanoyl-CoA; LPA(i-12:0/0:0); NAD; NADH; PA(i-12:0/i-12:0); PG(i-12:0/i-12:0); PGP(i-12:0/i-12:0); Phosphate; Pyrophosphate; Water

References:
PMID 16678169, PMID 21173190, PMID 22409430, PMID 18238778, PMID 16460752, PMID 24549054, PMID 7772607, PMID 14702039, PMID 17974005